One subsystem of AGORA2 Streptococcus agalactiae GB00206, a genome-scale metabolic model of Streptococcus agalactiae GB00206, version 2.01: 20 reactions and 2 genes.

1. Chorismate pyruvate lyase, EC 4.1.3.40
   chorismate -> 4-hydroxybenzoate + Pyruvate  (cytosol)

2. Hydroxybenzoate octaprenyltransferase, EC 2.5.1.39
   4-hydroxybenzoate + all-trans-Octaprenyl diphosphate -> 3-Octaprenyl-4-hydroxybenzoate + Diphosphate  (cytosol)

3. Octaprenyl-hydroxybenzoate decarboxylase, EC 4.1.1.-
   3-Octaprenyl-4-hydroxybenzoate + H+ -> 2-Octaprenylphenol + CO2  (cytosol)

4. 2-Octaprenylphenol hydroxylase (anaerobic)
   2-Octaprenylphenol + 2 ATP + 3 H2O + NAD+ -> 2-Octaprenyl-6-hydroxyphenol + 2 ADP + 3 H+ + NADH + 2 phosphate  (cytosol)

5. 2-octaprenyl-6-hydroxyphenol methylase, EC 2.1.1.222, 2.1.1.64
   2-Octaprenyl-6-hydroxyphenol + S-Adenosyl-L-methionine -> 2-Octaprenyl-6-methoxyphenol + S-Adenosyl-L-homocysteine + H+  (cytosol)

6. 2-octaprenyl-6-methoxyphenol hydroxylase (anaerobic), EC 1.14.13.-
   2-Octaprenyl-6-methoxyphenol + 2 ATP + 3 H2O + NAD+ -> 2-Octaprenyl-6-methoxy-1,4-benzoquinol + 2 ADP + 3 H+ + NADH + 2 phosphate  (cytosol)

7. 2-Octaprenyl-6-methoxy-benzoquinol methylase, EC 2.1.1.201
   2-Octaprenyl-6-methoxy-1,4-benzoquinol + S-Adenosyl-L-methionine -> 2-Octaprenyl-3-methyl-6-methoxy- 1,4-benzoquinol + S-Adenosyl-L-homocysteine + H+  (cytosol)

8. 2-Octaprenyl-3-methyl-6-methoxy-1,4-benzoquinol hydroxylase (anaerobic), EC 1.14.13.-
   2-Octaprenyl-3-methyl-6-methoxy- 1,4-benzoquinol + 2 ATP + 3 H2O + NAD+ -> 2-Octaprenyl-3-methyl-5-hydroxy-6-methoxy-1,4-benzoquinol + 2 ADP + 3 H+ + NADH + 2 phosphate  (cytosol)

9. 3-Dimethylubiquinonol 3-methyltransferase, EC 2.1.1.64
   2-Octaprenyl-3-methyl-5-hydroxy-6-methoxy-1,4-benzoquinol + S-Adenosyl-L-methionine -> S-Adenosyl-L-homocysteine + H+ + Ubiquinol-8  (cytosol)

10. S-adenosylmethione:2-demthylmenaquinone methyltransferase (menaquinone 7), reversed, EC 2.1.1.163
   S-Adenosyl-L-homocysteine + H+ + Menaquinone 7 -> 2-Demethylmenaquinone 7 + S-Adenosyl-L-methionine  (cytosol)

11. 1,4-dihydroxy-2-naphthoate polyprenyltransferase, EC 2.5.1.74
   2-Demethylmenaquinone 7 + CO2 + NADH + Diphosphate -> 1,4-Dihydroxy-2-naphthoate + all-trans-Heptaprenyl diphosphate + NAD+  (cytosol)

12. 1,4-dihydroxy-2-naphthoate octaprenyltransferase (EC 2.5.1.74)
   1,4-Dihydroxy-2-naphthoate + Phytyl diphosphate <-> CO2 + Demethylphylloquinone + H+ + Diphosphate  (cytosol)
   Genes: QOR44_RS08485 [WP_000174552.1]

13. 1,4-dihydroxy-2-naphthoate octaprenyltransferase
   1,4-Dihydroxy-2-naphthoate + all-trans-Octaprenyl diphosphate -> 2-Demethylmenaquinone 8 + CO2 + H+ + Diphosphate  (cytosol)
   Genes: 1154907.3.934.peg

14. S-adenosylmethione:2-demthylmenaquinone methyltransferase (menaquinone 8)
   2-Demethylmenaquinone 8 + S-Adenosyl-L-methionine -> S-Adenosyl-L-homocysteine + H+ + Menaquinone 8  (cytosol)

15. 1,4-dihydroxy-2-naphthoate octaprenyltransferase, EC 2.5.1.74
   1,4-Dihydroxy-2-naphthoate + H+ + all-trans-Octaprenyl diphosphate -> 2-Demethylmenaquinol 8 + CO2 + Diphosphate  (cytosol)
   Genes: QOR44_RS08485 [WP_000174552.1]

16. 2 succinyl 6 hydroxy 2 4 cyclohexadiene 1 carboxylate synthase, EC 4.2.99.20, 2.2.1.9
   2-Oxoglutarate + H+ + Isochorismate <-> 2-Succinyl-6-hydroxy-2,4-cyclohexadiene-1-carboxylate + CO2 + Pyruvate  (cytosol)

17. O-succinylbenzoate-CoA synthase, EC 4.2.1.-
   2-Succinyl-6-hydroxy-2,4-cyclohexadiene-1-carboxylate -> H2O + o-Succinylbenzoate  (cytosol)

18. o-succinylbenzoate-CoA ligase, EC 6.2.1.26
   ATP + CoA + o-Succinylbenzoate -> AMP + Diphosphate + O-Succinylbenzoyl-CoA  (cytosol)

19. naphthoate synthase, EC 4.1.3.36
   O-Succinylbenzoyl-CoA -> CoA + 1,4-Dihydroxy-2-naphthoate  (cytosol)

20. isochorismate synthase, EC 5.4.99.6
   chorismate <-> Isochorismate  (cytosol)

Subsystem: Ubiquinone and other terpenoid-quinone biosynthesis